Lysine metabolism in Streptococcus mutans NN2025
Subsystem of AGORA2 Streptococcus mutans NN2025, a genome-scale metabolic model of Streptococcus mutans NN2025, version 2.01. It holds 11 reactions and 12 genes.

- N2-Acetyl-L-aminoadipyl-delta-phosphate + NADPH => N2-Acetyl-L-aminoadipate semialdehyde + NADP+ + phosphate in the cytosol. Lysine biosynthesis AAA pathway 2/AcetylCoA to Lysine, encoded by SMUNN2025_RS05345 or WP_002264294.1. MetaNetX MNXR22677.
- H2O + Lysopine + NADP+ <=> H+ + L-lysine + NADPH + Pyruvate in the cytosol. N2-(D-1-carboxylethyl)-L-lysine:NADP+ oxidoreductase (L-lysine-forming), encoded by WP_002263447.1 or SMUNN2025_RS01020.
- L-Aspartate 4-semialdehyde + Pyruvate <=> 4-hydroxy-tetrahydrodipicolinate + H2O + H+ in the cytosol. 4-hydroxy-tetrahydrodipicolinate synthase, encoded by 511691.3.1023.peg.
- 4-hydroxy-tetrahydrodipicolinate + H+ + NADH <=> H2O + NAD+ + 2,3,4,5-Tetrahydrodipicolinate in the cytosol. 4-hydroxy-tetrahydrodipicolinate reductase, encoded by 511691.3.1111.peg.
- L-glutamate + H2O + H+ + 2,3,4,5-Tetrahydrodipicolinate => LL-2,6-Diaminoheptanedioate + 2-Oxoglutarate in the cytosol. L,L-diaminopimelate aminotransferase (irreversible), encoded by 511691.3.1635.peg.
- LL-2,6-Diaminoheptanedioate <=> meso-2,6-Diaminoheptanedioate in the cytosol. diaminopimelate epimerase (EC 5.1.1.7), encoded by WP_002283638.1. MetaNetX MNXR1432.
- 2-Oxoglutarate + N6-Acetyl-LL-2,6-diaminoheptanedioate <=> N Acetyl L 2 amino 6 oxopimelate + L-glutamate in the cytosol. Acetyl-L,L-diaminopimelate aminotransferase (EC 2.6.1.-), encoded by 511691.3.1634.peg. MetaNetX MNXR36038.
- H2O + NAD+ + L-saccharopinate(1-) <=> L-allysine + L-glutamate + H+ + NADH in the cytosol. N6-(L-1,3-Dicarboxypropyl)-L-lysine:NAD+ oxidoreductase, encoded by I6L88_RS03120 [WP_002268538.1]. MetaNetX MNXR70279.
- NAD+ + 2,3,4,5-Tetrahydrodipicolinate <=> 2,3-Dihydrodipicolinate + H+ + NADH in the cytosol. 2,3,4,5-Tetrahydrodipicolinate:NAD+ oxidoreductase, encoded by WP_012997890.1.
- 2,3-Dihydrodipicolinate + H+ + NADPH => NADP+ + 2,3,4,5-Tetrahydrodipicolinate in the cytosol. dihydrodipicolinate reductase (NADPH) (EC 1.3.1.26), encoded by WP_012997890.1. MetaNetX MNXR1556.
- H2O + N6-Acetyl-LL-2,6-diaminoheptanedioate => LL-2,6-Diaminoheptanedioate + Acetate in the cytosol. N-acetyl-L,L-diaminopimelate deacetylase irreversible, encoded by SMUNN2025_RS08360.

Genes: 511691.3.1635.peg, 511691.3.1111.peg, 511691.3.1023.peg, SMUNN2025_RS05345, WP_002264294.1, 511691.3.1634.peg, WP_002263447.1, SMUNN2025_RS01020, SMUNN2025_RS08360, WP_002283638.1, WP_012997890.1, I6L88_RS03120